salmonella.xml.me (danielhyduke/cobrapy): Threonine and Lysine Metabolism
Organism: Salmonella enterica subsp. enterica serovar Typhimurium str. LT2
18 reactions and 19 genes.

reaction | equation | compartment | EC | gene rule | PMID
ASPK: aspartate kinase | ATP + L-Aspartate ⇌ 4-Phospho-L-aspartate + ADP | cytoplasm | 2.7.2.4 | thrA [STM0002] or metL [STM4101] or lysC [STM4220] | -
ASAD: aspartate semialdehyde dehydrogenase | L-Aspartate-4-semialdehyde + Nicotinamide-adenine-dinucleotide-phosphate + Phosphate ⇌ 4-Phospho-L-aspartate + Nicotinamide-adenine-dinucleotide-phosphate--reduced + H | cytoplasm | 1.2.1.11 | asd [STM3539] | -
ATHRDHr: L allo threonine dehydrogenase | L-Allo-threonine + Nicotinamide-adenine-dinucleotide-phosphate ⇌ Nicotinamide-adenine-dinucleotide-phosphate--reduced + L-2-Amino-3-oxobutanoate + H | cytoplasm | 1.1.1.381 | ydfG [STM1511] | -
AOBUTDs: L 2 amino 3 oxobutanoate decarboxylation spontaneous | L-2-Amino-3-oxobutanoate + H → Aminoacetone + CO2 | cytoplasm | 1.1.1.381 | none (spontaneous) | -
DHDPRy: dihydrodipicolinate reductase NADPH | Nicotinamide-adenine-dinucleotide-phosphate--reduced + H + 2-3-Dihydrodipicolinate → 2-3-4-5-Tetrahydrodipicolinate + Nicotinamide-adenine-dinucleotide-phosphate | cytoplasm | 1.3.1.26 | dapB [STM0064] | -
HSDy: homoserine dehydrogenase NADPH | L-Homoserine + Nicotinamide-adenine-dinucleotide-phosphate ⇌ Nicotinamide-adenine-dinucleotide-phosphate--reduced + L-Aspartate-4-semialdehyde + H | cytoplasm | 1.1.1.3 | metL [STM4101] or thrA [STM0002] | -
DHDPS: dihydrodipicolinate synthase | L-Aspartate-4-semialdehyde + Pyruvate → 2-3-Dihydrodipicolinate + 2 H2O + H | cytoplasm | - | dapA [STM2489] | -
THDPS: tetrahydrodipicolinate succinylase | 2-3-4-5-Tetrahydrodipicolinate + H2O + Succinyl-CoA → Coenzyme-A + N-Succinyl-2-L-amino-6-oxoheptanedioate | cytoplasm | 2.3.1.117 | dapD [STM0213] | -
SDPTA: succinyldiaminopimelate transaminase | 2-Oxoglutarate + N-Succinyl-LL-2-6-diaminoheptanedioate ⇌ L-Glutamate + N-Succinyl-2-L-amino-6-oxoheptanedioate | cytoplasm | 2.6.1.17 | argD [STM3468] | -
HSK: homoserine kinase | L-Homoserine + ATP → ADP + O-Phospho-L-homoserine + H | cytoplasm | 2.7.1.39 | thrB [STM0003] | -
THRS: threonine synthase | H2O + O-Phospho-L-homoserine → L-Threonine + Phosphate | cytoplasm | 4.2.3.1 | thrC [STM0004] | -
THRAi: Threonine aldolase | L-Threonine → Acetaldehyde + Glycine | cytoplasm | - | glyA [STM2555] or ltaA [STM0934] | -
PTHRpp: phospho L threonine phosphatase periplasmic | H2O + L-Threonine-O-3-phosphate → L-Threonine + Phosphate | periplasm | 3.1.3 | aphA [STM4249] | -
SDPDS: succinyl diaminopimelate desuccinylase | N-Succinyl-LL-2-6-diaminoheptanedioate + H2O → LL-2-6-Diaminoheptanedioate + Succinate | cytoplasm | 3.5.1.18 | dapE [STM2483] | -
DAPE: diaminopimelate epimerase | LL-2-6-Diaminoheptanedioate ⇌ meso-2-6-Diaminoheptanedioate | cytoplasm | 5.1.1.7 | dapF [STM3947] | -
DAPDC: diaminopimelate decarboxylase | meso-2-6-Diaminoheptanedioate + H → L-Lysine + CO2 | cytoplasm | 4.1.1.20 | lysA [STM3013] | -
LYSDC: lysine decarboxylase | L-Lysine + H → 1-5-Diaminopentane + CO2 | cytoplasm | 4.1.1.18 | ldcC [STM0234] or cadA [STM2559] | -
THRA2i: L allo Threonine Aldolase | L-Allo-threonine → Glycine + Acetaldehyde | cytoplasm | - | glyA [STM2555] or ltaA [STM0934] | -